Flavonoid, isoflavonoid, and polyphenol metabolism in Escherichia coli EC1846
Subsystem of AGORA2 Escherichia coli EC1846, a genome-scale metabolic model of Escherichia coli EC1846, version 2.01. It holds 24 reactions and 21 genes.

reaction | equation | compartment | EC | gene rule | PMID
AMZMT: S-Adenosyl-L-methionine:zymosterol C-methyltransferase | S-Adenosyl-L-methionine + zymosterol ⇌ S-Adenosyl-L-homocysteine + Fecosterol + H+ | cytosol | - | ECEC1846_RS08145 or WP_000816232.1 | -
CARTNLMT: S-Adenosyl-L-methionine: Cycloartenol Methyltransferase | S-Adenosyl-L-methionine + Cycloartenol ⇌ 24-Methylenecycloartanol + S-Adenosyl-L-homocysteine + H+ | cytosol | - | WP_000816232.1 or ECEC1846_RS08145 | -
CCLYSMT: S-Adenosyl-L-methionine:cytochrome-c-L-lysine N6-methyltransferase | Protein N6,N6-dimethyl-L-lysine + S-Adenosyl-L-methionine ⇌ Protein N6,N6,N6-trimethyl-L-lysine + S-Adenosyl-L-homocysteine | cytosol | - | ECEC1846_RS11360 | -
CLYSMT: S-Adenosyl-L-methionine:calmodulin-L-lysine N6-methyltransferase | S-Adenosyl-L-methionine + Calmodulin L-lysine ⇌ S-Adenosyl-L-homocysteine + Calmodulin N6-methyl-L-lysine + H+ | cytosol | - | ECEC1846_RS11360 | -
MDHHTMT: S-adenosyl-L-methionine:16-methoxy-2,3-dihydro-3-hydroxytabersonine N-methyltransferase | 16-Methoxy-2,3-dihydro-3-hydroxytabersonine + S-Adenosyl-L-methionine ⇌ S-Adenosyl-L-homocysteine + Deacetoxyvindoline + H+ | cytosol | - | WP_000805473.1 or ECEC1846_RS24540 | -
SMTHFMT: S-Adenosyl-L-methionine:5,7,4-trihydroxyflavone 4-O-methyltransferase | S-Adenosyl-L-methionine + Apigenin ⇌ Acacetin + S-Adenosyl-L-homocysteine + H+ | cytosol | - | WP_000098902.1 or ECEC1846_RS15055 | -
HCCOAHCLT: hydroxycinnamoyl-CoA:anthocyanidin 3,5-diglucoside 5-O-glucoside-6-O-hydroxycinnamoyltransferase | Caffeoyl-CoA + Pelargonidin 3,5-di-beta-D-glucoside ⇌ CoA + H+ + Pelargonidin 3-glucoside 5-caffeoylglucoside | cytosol | - | ECEC1846_RS03460 | -
HCCOAHCMLT: hydroxycinnamoyl-CoA:anthocyanidin 3,5-diglucoside 5-O-glucoside-6-O-hydroxycinnamoyltransferase | Caffeoyl-CoA + Delphinidin 3,5-diglucoside ⇌ CoA + Delphinidin 3-glucoside 5-caffoyl-glucoside + H+ | cytosol | - | ECEC1846_RS03460 | -
HCCOAHCT: hydroxycinnamoyl-CoA:anthocyanidin 3,5-diglucoside 5-O-glucoside-6-O-hydroxycinnamoyltransferase | 4-coumaroyl-CoA(4-) + Pelargonidin 3,5-di-beta-D-glucoside ⇌ Pelargonidin 3-O-beta-D-glucoside 5-O-(6-coumaroyl-beta-D-glucoside) + CoA | cytosol | - | ECEC1846_RS03460 | -
HCLCOAHCT: hydroxycinnamoyl-CoA:anthocyanidin 3,5-diglucoside 5-O-glucoside-6-O-hydroxycinnamoyltransferase | 4-coumaroyl-CoA(4-) + Delphinidin 3,5-diglucoside ⇌ Delphinidin 3-O-beta-D-glucoside 5-O-(6-coumaroyl-beta-D-glucoside) + CoA | cytosol | - | ECEC1846_RS03460 | -
HCMLCOAHCLT: hydroxycinnamoyl-CoA:anthocyanidin 3,5-diglucoside 5-O-glucoside-6-O-hydroxycinnamoyltransferase | Caffeoyl-CoA + Cyanin ⇌ Cyanidin 3-glucoside 5-caffeoylglucoside + CoA + H+ | cytosol | - | ECEC1846_RS03460 | -
HCMLCOAHCT: hydroxycinnamoyl-CoA:anthocyanidin 3,5-diglucoside 5-O-glucoside-6-O-hydroxycinnamoyltransferase | 4-coumaroyl-CoA(4-) + Cyanin ⇌ Cyanidin 3-O-beta-D-glucoside 5-O-(6-coumaroyl-beta-D-glucoside) + CoA | cytosol | - | ECEC1846_RS03460 | -
KVTNHHL: Kievitone-hydrate hydro-lyase | Kievitone hydrate ⇌ H2O + Kievitone | cytosol | - | ECEC1846_RS16860 | -
MBFRLAAH: 4-Methylumbelliferyl-acetate acylhydrolase | 4-Methylumbelliferyl acetate + H2O ⇌ Acetate + H+ + Hymecromone | cytosol | - | WP_000801803.1 or ECEC1846_RS22705 | -
MCOAMT: Malonyl-CoA:anthranilate N-malonyltransferase | anthranilate + Malonyl-CoA ⇌ CoA + N-Malonylanthranilate | cytosol | - | WP_001186649.1 or ECEC1846_RS24390 | -
MNDLTOR: (R)-mandelate:NAD+ 2-oxidoreductase | NAD+ + (R)-Mandelate ⇌ Benzoylformate + H+ + NADH | cytosol | - | WP_000799956.1 or ECEC1846_RS05280 | -
OCL: Orsellinate carboxy-lyase | H+ + Orsellinate ⇌ CO2 + Orcinol | cytosol | - | WP_000863205.1 | -
QRCTNOR: quercetin:oxygen 2,3-oxidoreductase (decyclizing) | O2 + Quercetin ⇌ 2-Protocatechoylphloroglucinolcarboxylate + carbon monoxide | cytosol | - | WP_000639806.1 | -
RCTRNLOR: (R)-(+)-Citronellal:NAD+ Oxidoreductase | H2O + NAD+ + (R)-(+)-Citronellal ⇌ Citronellate + 2 H+ + NADH | cytosol | - | WP_000799956.1 or ECEC1846_RS05280 | -
SCTRNLOR: (S)-(-)-Citronellal:NAD+ Oxidoreductase | H2O + NAD+ + (S)-3,7-Dimethyloct-6-enal ⇌ Citronellate + 2 H+ + NADH | cytosol | - | ECEC1846_RS05280 or WP_000799956.1 | -
TMCOR: thiomorpholine-3-carboxylate:NADP+ 5,6-oxidoreductase | NADP+ + Thiomorpholine 3-carboxylate ⇌ 3,4-Dehydrothiomorpholine-3-carboxylate + H+ + NADPH | cytosol | - | WP_001028088.1 or ECEC1846_RS20235 | -
TMRPNCOR: thiomorpholine-3-carboxylate:NAD+ 5,6-oxidoreductase | NAD+ + Thiomorpholine 3-carboxylate ⇌ 3,4-Dehydrothiomorpholine-3-carboxylate + H+ + NADH | cytosol | - | WP_001028088.1 or ECEC1846_RS20235 | -
VXNTHNNI: violaxanthin-neoxanthin isomerase (epoxide-opening) | Violaxanthin ⇌ Neoxanthin | cytosol | - | ECEC1846_RS00420 or ECEC1846_RS21400 | -
VXTHNNXI: violaxanthin-neoxanthin isomerase (epoxide-opening) | 9-cis-Neoxanthin ⇌ 9-cis-Violaxanthin | cytosol | - | ECEC1846_RS21400 or ECEC1846_RS00420 | -